AGORA2 Escherichia coli 93 0056: Nucleotide interconversion
Organism: Escherichia coli 93 0056
86 reactions and 72 genes.

1. 2,3-Cyclic UMP 3-nucleotidohydrolase (23PDE2), EC 3.1.4.16
   2,3-cyclic UMP(1-) + H2O -> 3-UMP(2-) + H+  (cytosol)
   Genes: EC930056_RS00590

2. 2,3-Cyclic CMP 3-nucleotidohydrolase (23PDE4), EC 3.1.4.16
   2,3-Cyclic CMP + H2O -> 3-cmp + H+  (cytosol)
   Genes: EC930056_RS00590

3. 2,3-Cyclic AMP 3-nucleotidohydrolase (23PDE7), EC 3.1.4.16
   2,3-Cyclic AMP + H2O -> 3-AMP(2-) + H+  (cytosol)
   Genes: EC930056_RS00590

4. 2,3-Cyclic GMP 3-nucleotidohydrolase (23PDE9), EC 3.1.4.16
   2,3-Cyclic GMP + H2O -> 3-GMP + H+  (cytosol)
   Genes: EC930056_RS00590

5. Adenylate Kinase (ADK1), EC 2.7.4.3
   AMP + ATP <-> 2 ADP  (cytosol)
   Genes: 1005404.3.732_17.peg

6. Adentylate Kinase (GTP) (ADK3), EC 2.7.4.10, 2.7.4.4
   AMP + GTP <-> ADP + GDP  (cytosol)
   Genes: 1005404.3.732_17.peg

7. Adenylate Cyclase (ADNCYC), EC 4.6.1.1
   ATP -> 3,5-cyclic AMP(1-) + Diphosphate  (cytosol)
   Genes: (EC930056_RS06500 or EC930056_RS02615 or WP_000281680.1) or (WP_000281680.1 or EC930056_RS06500 or EC930056_RS02615)

8. 3, 5-Cyclic-Nucleotide Phosphodiesterase (PDE1), EC 3.1.4.17, 3.1.4.53
   3,5-cyclic AMP(1-) + H2O -> AMP + H+  (cytosol)
   Genes: EC930056_RS06580

9. ADPribose Diphosphatase (ADPRDP), EC 3.6.1.13
   ADPribose + H2O -> AMP + 2 H+ + alpha-D-Ribose 5-phosphate  (cytosol)
   Genes: WP_000917117.1 or EC930056_RS06570

10. AMP nucleosidase (AMPN), EC 3.2.2.4
   AMP + H2O -> Adenine + alpha-D-Ribose 5-phosphate  (cytosol)
   Genes: WP_001060244.1 or EC930056_RS11810

11. adenine deaminase (ADD), EC 3.5.4.2
   Adenine + H2O + H+ -> Hypoxanthine + Ammonium  (cytosol)
   Genes: EC930056_RS03265 or WP_001065705.1

12. hypoxanthine dehydrogenase (HXAND), EC 1.17.1.4
   H2O + Hypoxanthine + NAD+ -> H+ + NADH + Xanthine  (cytosol)
   Genes: EC930056_RS22300 or EC930056_RS07410 or EC930056_RS07405 or EC930056_RS07400

13. Purine-Nucleoside Phosphorylase (Xanthosine) (PUNP7), EC 2.4.2.-, 2.4.2.1
   phosphate + xanthosine <-> alpha-D-Ribose 1-phosphate + Xanthine  (cytosol)
   Genes: EC930056_RS23880 or WP_000224877.1

14. Purine-Nucleoside Phosphorylase (Adenosine) (PUNP1), EC 2.4.2.1
   Adenosine + phosphate <-> Adenine + alpha-D-Ribose 1-phosphate  (cytosol)
   Genes: EC930056_RS23880 or WP_000224877.1

15. Ap4A hydrolase (AP4AH), EC 3.6.1.41
   P(1),P(4)-bis(5-adenosyl) tetraphosphate(4-) + H2O -> 2 ADP + 2 H+  (cytosol)
   Genes: EC930056_RS23555

16. 3, 5-Bisphosphate Nucleotidase (BPNT), EC 3.1.3.7, 3.1.3.97
   H2O + adenosine 3,5-bismonophosphate(4-) -> AMP + phosphate  (cytosol)
   Genes: EC930056_RS00585

17. 3,5-Cyclic-nucleotide 5-nucleotidohydrolase (CNNH)
   3,5-Cyclic nucleotide + H2O <-> Nucleoside 5-phosphate  (cytosol)
   Genes: EC930056_RS06580

18. ATPcytidine 5-Phosphotransferase (CYTDK1), EC 2.7.1.213, 2.7.1.48
   ATP + Cytidine -> ADP + CMP + H+  (cytosol)
   Genes: EC930056_RS11295 or WP_001295424.1 or (WP_000808389.1 or EC930056_RS07765)

19. cytidine kinase (GTP) (CYTDK2), EC 2.7.1.213, 2.7.1.48
   Cytidine + GTP -> CMP + GDP + H+  (cytosol)
   Genes: EC930056_RS11295 or WP_001295424.1 or (EC930056_RS07765 or WP_000808389.1)

20. Cytidylate Kinase (CMP) (CYTK1), EC 2.7.4.14, 2.7.4.25
   ATP + CMP <-> ADP + CDP  (cytosol)
   Genes: EC930056_RS18970 or WP_000125016.1

21. adenylate kinase (CTP) (ADK5)
   AMP + CTP <-> ADP + CDP  (cytosol)
   Genes: 1005404.3.732_17.peg

22. Nucleoside-Diphosphate Kinase (ATP:CDP) (NDPK3), EC 2.7.4.6
   ATP + CDP <-> ADP + CTP  (cytosol)
   Genes: EC930056_RS09045 or WP_000963837.1

23. dCTP deaminase (DCTPD2), EC 3.5.4.13
   CTP + H2O + H+ -> Ammonium + UTP  (cytosol)
   Genes: EC930056_RS11300 or WP_001234777.1

24. CTP Synthase (NH3) (CTPS1), EC 6.3.4.2
   ATP + Ammonium + UTP -> ADP + CTP + 2 H+ + phosphate  (cytosol)
   Genes: EC930056_RS07875 or (WP_000207678.1 or EC930056_RS05920)

25. ribonucleoside-triphosphate reductase (CTP) (RNTR3), EC 1.17.4.2
   CTP + Reduced thioredoxin -> dCTP + H2O + Oxidized thioredoxin  (cytosol)
   Genes: EC930056_RS00470

26. adenylate kinase (dCTP) (ADK8)
   AMP + dCTP <-> ADP + dCDP  (cytosol)
   Genes: 1005404.3.732_17.peg

27. Cytidylate Kinase (dCMP) (CYTK2), EC 2.7.4.13, 2.7.4.14, 2.7.4.25
   ATP + dCMP <-> ADP + dCDP  (cytosol)
   Genes: EC930056_RS18970 or WP_000125016.1

28. Nucleoside-Diphosphate Kinase (ATP:dCDP) (NDPK7), EC 2.7.4.6
   ATP + dCDP <-> ADP + dCTP  (cytosol)
   Genes: EC930056_RS09045 or WP_000963837.1

29. dCTP deaminase (DCTPD), EC 3.5.4.13
   dCTP + H2O + H+ -> dUTP + Ammonium  (cytosol)
   Genes: EC930056_RS11300 or WP_001234777.1

30. adenylate kinase (dUTP) (ADK11)
   AMP + dUTP <-> ADP + dUDP  (cytosol)
   Genes: 1005404.3.732_17.peg

31. Nucleoside-Diphosphate Kinase (ATP:dUDP) (NDPK6), EC 2.7.4.6
   ATP + dUDP <-> ADP + dUTP  (cytosol)
   Genes: EC930056_RS09045 or WP_000963837.1

32. ATP:dUMP Phosphotransferase (URIDK3), EC 3.2.1.18
   ATP + dUMP <-> ADP + dUDP  (cytosol)
   Genes: EC930056_RS01170 or EC930056_RS03565 or WP_001301691.1

33. UTPcytidine 5-phosphotransferase (CYTDK4), EC 2.7.1.48
   Cytidine + UTP -> CMP + H+ + UDP  (cytosol)
   Genes: EC930056_RS11295 or WP_001295424.1 or (EC930056_RS07765 or WP_000808389.1)

34. Nucleoside-Diphosphate Kinase (ATP:UDP) (NDPK2), EC 2.7.4.6
   ATP + UDP <-> ADP + UTP  (cytosol)
   Genes: 1005404.3.3325_16.peg

35. ribonucleoside-triphosphate reductase (UTP) (RNTR4), EC 1.17.4.2
   Reduced thioredoxin + UTP -> dUTP + H2O + Oxidized thioredoxin  (cytosol)
   Genes: EC930056_RS00470

36. Uridine triphosphate:AMP phosphotransferase (UTPATPT), EC 2.7.4.10
   AMP + UTP <-> ADP + UDP  (cytosol)
   Genes: 1005404.3.732_17.peg

37. Ribonucleoside-Diphosphate Reductase (CDP) (RNDR3), EC 1.17.4.1
   CDP + Reduced thioredoxin -> dCDP + H2O + Oxidized thioredoxin  (cytosol)
   Genes: EC930056_RS10395 or (EC930056_RS08385 and EC930056_RS08395 and EC930056_RS08390) or EC930056_RS10400

38. Deoxyguanylate Kinase (dGMP:ATP) (DGK1), EC 2.7.4.12, 2.7.4.13, 2.7.4.8
   ATP + dGMP <-> ADP + dGDP  (cytosol)
   Genes: (EC930056_RS03565 or WP_001301691.1 or EC930056_RS01170) or (EC930056_RS03565 or WP_001301691.1 or EC930056_RS01170)

39. adenylate kinase (dGTP) (ADK9)
   AMP + dGTP <-> ADP + dGDP  (cytosol)
   Genes: 1005404.3.732_17.peg

40. Nucleoside-Diphosphate Kinase (ATP:dGDP) (NDPK5), EC 2.7.4.6
   ATP + dGDP <-> ADP + dGTP  (cytosol)
   Genes: EC930056_RS09045 or WP_000963837.1

41. Nucleoside triphosphate tripolyhydrolase (NTPTP1), EC 3.1.5.1
   dGTP + H2O -> Deoxyguanosine + triphosphate(5-)  (cytosol)
   Genes: WP_000057080.1

42. adenylate kinase (Inorganic triphosphate) (ADK2), EC 2.7.4.3
   AMP + triphosphate(5-) <-> ADP + Diphosphate  (cytosol)
   Genes: WP_001220233.1 or EC930056_RS21295

43. Deoxyuridine Kinase (ATP:Deoxyuridine) (DURIK1), EC 2.7.1.145, 2.7.1.21
   ATP + Deoxyuridine -> ADP + dUMP + H+  (cytosol)
   Genes: (WP_000068079.1 or EC930056_RS15970) or WP_001173673.1

44. Thymidylate Synthase (TMDS), EC 2.1.1.45
   dUMP + 5,10-Methylenetetrahydrofolate -> 7,8-Dihydrofolate + dTMP  (cytosol)
   Genes: 1005404.3.3639_20.peg

45. DTMP Kinase (DTMPK), EC 2.7.4.12, 2.7.4.13, 2.7.4.9
   ATP + dTMP -> ADP + dTDP  (cytosol)
   Genes: EC930056_RS17155 or WP_001256997.1

46. adenylate kinase (dTTP) (ADK10)
   AMP + dTTP <-> ADP + dTDP  (cytosol)
   Genes: 1005404.3.732_17.peg

47. Nucleoside-Diphosphate Kinase (ATP:dTDP) (NDPK4), EC 2.7.4.6
   ATP + dTDP <-> ADP + dTTP  (cytosol)
   Genes: EC930056_RS09045 or WP_000963837.1

48. Deoxyuridine Phosphorylase (DURIPP), EC 2.4.2.1, 2.4.2.2, 2.4.2.3, 2.4.2.4
   Deoxyuridine + phosphate <-> 2-Deoxy-D-ribose 1-phosphate + uracil  (cytosol)
   Genes: EC930056_RS23880 or WP_000224877.1

49. guanosine-5-triphosphate,3-diphosphate diphosphatase (GTPDPDP), EC 3.6.1.40
   Guanosine 3-diphosphate 5-triphosphate + H2O -> H+ + phosphate + Guanosine 3,5-bis(diphosphate)  (cytosol)
   Genes: WP_001295254.1 or EC930056_RS02755

50. guanosine-3,5-bis(diphosphate) 3-diphosphatase (PPGPPDP), EC 3.1.7.2
   H2O + Guanosine 3,5-bis(diphosphate) -> GDP + Diphosphate  (cytosol)
   Genes: EC930056_RS03555 or EC930056_RS07855

51. Inosine hydrolase (INSH), EC 3.2.2.8
   H2O + Inosine -> Hypoxanthine + D-ribose  (cytosol)
   Genes: EC930056_RS10715 or EC930056_RS23660

52. Nucleoside-Diphosphate Kinase (ATP:GDP) (NDPK1), EC 2.7.4.6
   ATP + GDP <-> ADP + GTP  (cytosol)
   Genes: EC930056_RS09045 or WP_000963837.1

53. Nucleoside-Diphosphate Kinase (ATP:DIDP) (NDPK10), EC 2.7.4.6
   ATP + dIDP <-> ADP + dITP(4-)  (cytosol)
   Genes: WP_000963837.1

54. ATP:nucleoside-phosphate phosphotransferase (NPPH)
   ATP + Nucleoside phosphate <-> ADP + Nucleoside diphosphate  (cytosol)
   Genes: EC930056_RS01170 or EC930056_RS03565 or WP_001301691.1

55. 5-Nucleotidase (dAMP) (NTD6), EC 3.1.3.5, 3.1.3.89
   dAMP(2-) + H2O -> 2-deoxyadenosine + phosphate  (cytosol)
   Genes: EC930056_RS21265

56. Deoxyadenosine Deaminase (DADA), EC 3.5.4.4
   2-deoxyadenosine + H2O + H+ -> Deoxyinosine + Ammonium  (cytosol)
   Genes: WP_000567512.1 or EC930056_RS13780

57. 5-Nucleotidase (AMP) (NTD7), EC 3.1.3.5
   AMP + H2O -> Adenosine + phosphate  (cytosol)
   Genes: EC930056_RS21265

58. Adenosine Kinase (ADNK1), EC 2.7.1.20, 2.7.1.74
   Adenosine + ATP -> ADP + AMP + H+  (cytosol)
   Genes: EC930056_RS23310 or WP_001269520.1

59. 5-Nucleotidase (dGMP) (NTD8), EC 3.1.3.5, 3.1.3.89
   dGMP + H2O -> Deoxyguanosine + phosphate  (cytosol)
   Genes: EC930056_RS21265

60. 3, 5-Cyclic-Nucleotide Phosphodiesterase (PDE4), EC 3.1.4.17, 3.1.4.35
   3,5-cyclic GMP(1-) + H2O -> GMP + H+  (cytosol)
   Genes: EC930056_RS06580

61. Guanylate Kinase (GMP:ATP) (GK1), EC 2.7.4.8
   ATP + GMP <-> ADP + GDP  (cytosol)
   Genes: (EC930056_RS03565 or WP_001301691.1 or EC930056_RS01170) or (EC930056_RS03565 or WP_001301691.1 or EC930056_RS01170)

62. guanylate kinase (GMPdATP) (GK2), EC 2.7.4.8
   dATP + GMP <-> dADP + GDP  (cytosol)
   Genes: WP_001301691.1 or EC930056_RS03565 or EC930056_RS01170

63. adenylate kinase (dATP) (ADK7)
   AMP + dATP <-> ADP + dADP  (cytosol)
   Genes: 1005404.3.732_17.peg

64. Nucleoside-Diphosphate Kinase (ATP:dADP) (NDPK8), EC 2.7.4.6
   ATP + dADP <-> ADP + dATP  (cytosol)
   Genes: EC930056_RS09045 or WP_000963837.1

65. ATP:AMP Phosphotransferase Ec:2.7.4.11 (r0345)
   ATP + dAMP(2-) <-> ADP + dADP  (cytosol)
   Genes: WP_001220233.1 or EC930056_RS21295

66. GMP Reductase (GMPR), EC 1.7.1.7
   GMP + 2 H+ + NADPH -> IMP + NADP+ + Ammonium  (cytosol)
   Genes: 1005404.3.290.peg

67. Adenylosuccinate Synthase (ADSS), EC 6.3.4.4
   L-aspartate + GTP + IMP -> N6-(1,2-Dicarboxyethyl)-AMP + GDP + 2 H+ + phosphate  (cytosol)
   Genes: 1005404.3.5142.peg

68. IMP Dehydrogenase (IMPD), EC 1.1.1.205
   H2O + IMP + NAD+ -> H+ + NADH + Xanthosine 5-phosphate  (cytosol)
   Genes: 1005404.3.3314_19.peg

69. GMP Synthase (GMPS2), EC 6.3.5.2
   ATP + L-glutamine + H2O + Xanthosine 5-phosphate -> AMP + L-glutamate + GMP + 2 H+ + Diphosphate  (cytosol)
   Genes: 1005404.3.3315_17.peg

70. 5-Nucleotidase (GMP) (NTD9), EC 3.1.3.5
   GMP + H2O -> Guanosine + phosphate  (cytosol)
   Genes: EC930056_RS21265

71. Guanosine ribohydrolase (GNNUC), EC 3.2.2.1
   Guanosine + H2O -> Guanine + D-ribose  (cytosol)
   Genes: EC930056_RS23660 or EC930056_RS10715

72. guanosine kinase (GSNK), EC 2.7.1.73
   ATP + Guanosine -> ADP + GMP + H+  (cytosol)
   Genes: EC930056_RS21280

73. Guanosine Aminohydrolase (r1384), EC 3.5.4.15
   Guanosine + H2O + H+ <-> Ammonium + xanthosine  (cytosol)
   Genes: EC930056_RS11505

74. Xanthosine hydrolase (XTSNH), EC 3.2.2.8
   H2O + xanthosine -> D-ribose + Xanthine  (cytosol)
   Genes: EC930056_RS10715 or EC930056_RS23660

75. 5-Nucleotidase (XMP) (NTD10), EC 3.1.3.5
   H2O + Xanthosine 5-phosphate -> phosphate + xanthosine  (cytosol)
   Genes: EC930056_RS21265

76. Ribonucleoside-Diphosphate Reductase (ADP) (RNDR1), EC 1.17.4.1
   ADP + Reduced thioredoxin -> dADP + H2O + Oxidized thioredoxin  (cytosol)
   Genes: EC930056_RS10395 or (EC930056_RS08385 and EC930056_RS08395 and EC930056_RS08390) or EC930056_RS10400

77. Ribonucleoside-Diphosphate Reductase (GDP) (RNDR2), EC 1.17.4.1
   GDP + Reduced thioredoxin -> dGDP + H2O + Oxidized thioredoxin  (cytosol)
   Genes: EC930056_RS10395 or (EC930056_RS08390 and EC930056_RS08395 and EC930056_RS08385) or EC930056_RS10400

78. Ribonucleoside-Diphosphate Reductase (UDP) (RNDR4), EC 1.17.4.1
   Reduced thioredoxin + UDP -> dUDP + H2O + Oxidized thioredoxin  (cytosol)
   Genes: EC930056_RS10395 or (EC930056_RS08395 and EC930056_RS08385 and EC930056_RS08390) or EC930056_RS10400

79. ribonucleoside-triphosphate reductase (ATP) (RNTR1), EC 1.17.4.2
   ATP + Reduced thioredoxin -> dATP + H2O + Oxidized thioredoxin  (cytosol)
   Genes: EC930056_RS00470

80. ribonucleoside-triphosphate reductase (GTP) (RNTR2), EC 1.17.4.2
   GTP + Reduced thioredoxin -> dGTP + H2O + Oxidized thioredoxin  (cytosol)
   Genes: EC930056_RS00470

81. Sulfate Adenylyltransferase (SADT), EC 2.7.7.4
   ATP + H+ + sulfate -> 5-adenylyl sulfate(2-) + Diphosphate  (cytosol)
   Genes: 1005404.3.3555_9.peg or 1005404.3.3556_10.peg

82. Adenylyl-Sulfate Kinase (ADSK), EC 2.7.1.25
   5-adenylyl sulfate(2-) + ATP -> ADP + H+ + Phosphoadenosine phosphosulfate  (cytosol)
   Genes: 1005404.3.3554.peg

83. Thymidine Kinase (ATP:Thymidine) (TMDK1), EC 2.7.1.145, 2.7.1.21
   ATP + Thymidine -> ADP + dTMP + H+  (cytosol)
   Genes: (EC930056_RS15970 or WP_000068079.1) or WP_001173673.1

84. UMP Kinase (UMPK), EC 2.7.4.14, 2.7.4.22, 2.7.4.4
   ATP + UMP <-> ADP + UDP  (cytosol)
   Genes: (EC930056_RS21295 or WP_001220233.1) or (WP_001301691.1 or EC930056_RS03565 or EC930056_RS01170)

85. ITPcytidine 5-phosphotransferase (CYTDK3), EC 2.7.4.14
   Cytidine + ITP(3-) -> CMP + H+ + IDP(3-)  (cytosol)
   Genes: (EC930056_RS18970 or WP_000125016.1) or (WP_000808389.1 or EC930056_RS07765)

86. Nucleoside-Diphosphate Kinase (ATP:IDP) (NDPK9), EC 2.7.4.6
   ATP + IDP(3-) <-> ADP + ITP(3-)  (cytosol)
   Genes: EC930056_RS09045 or WP_000963837.1